AGORA2 Klebsiella pneumoniae subsp pneumoniae 12 3578: Methane metabolism
Organism: Klebsiella pneumoniae subsp pneumoniae 12 3578
6 reactions and 9 genes.
Reactions are grouped by the subsystem they have in other AGORA2 strains.

1. 6-phospho-3-hexuloisomerase (6P3HXI), EC 5.3.1.27
   D-arabino-6-Phospho-hex-3-ulose ⇌ D-Fructose 6-phosphate  (cytoplasm)
   Genes: WP_017900971.1 or WP_017898922.1 or J175_RS0114040 or J175_RS0123410 or WP_004205019.1
   MetaNetX MNXR85335

2. aldehyde dehydrogenase (formaldehyde, NAD) (ALDD1), EC 1.2.1.46
   formaldehyde + H2O + NAD+ → Formate + 2 H+ + NADH  (cytoplasm)

3. alpha,beta-Dihydroxyethyl-TPP:formaldehyde glycolaldehydetransferase (FALDGAT)
   alpha,beta-Dihydroxyethyl-ThDP + formaldehyde ⇌ glycerone + H+ + Thiamine diphosphate  (cytoplasm)
   Genes: WP_004204827.1

4. D-Xylulose-5-phosphate:formaldehyde glycolaldehydetransferase (X5PGAT)
   formaldehyde + D-xylulose 5-phosphate(2-) ⇌ glycerone + Glyceraldehyde 3-phosphate  (cytoplasm)
   Genes: WP_004204827.1

5. formaldehyde dehydrogenase (FALDH2), EC 1.1.1, 1.1.1.284
   hydroxymethylglutathione + NAD+ ⇌ S-formylglutathionate(1-) + H+ + NADH  (cytoplasm)
   Genes: J175_RS0118350 or J175_RS0127120
   MetaNetX MNXR2062

6. S-(hydroxymethyl)glutathione:NADP+ oxidoreductase (SHMGTyOX), EC 1.1.1.284
   S-(hydroxymethyl)glutathione(1-) + NADP+ ⇌ S-formylglutathionate(1-) + H+ + NADPH  (cytoplasm)
   Genes: WP_017898659.1 or J175_RS0118350 or J175_RS0127120
   MetaNetX MNXR8605

Genes: WP_017900971.1, WP_017898922.1, J175_RS0114040, J175_RS0123410, WP_004205019.1, WP_004204827.1, J175_RS0118350, J175_RS0127120, WP_017898659.1